SRR22360832_bin.28 (ParkinsonLab/Chicken_microbiome): D-galactosamine and N-acetyl-D-galactosamine degradation
Organism: an organism or community that the file does not name
3 reactions and 2 genes.

1. N-Acetyl-D-glucosamine-6-phosphate amidohydrolase, EC 3.5.1.25, 3.5.1.80
   H2O + N-Acetyl-D-glucosamine 6-phosphate → Acetate + D-Glucosamine phosphate  (cytosol)
   Genes: k141_156856_31300_32292

2. N-Acetyl-D-galactosamine 6-phosphate amidohydrolase, EC 3.5.1.25, 3.5.1.80
   H2O + N-Acetyl-D-galactosamine 6-phosphate ⇌ Acetate + D-Galactosamine 6-phosphate  (cytosol)
   Genes: k141_156856_31300_32292

3. ATP:D-tagatose-6-phosphate 1-phosphotransferase, EC 2.7.1.11
   ATP + D-Tagatose 6-phosphate → H+ + ADP + D-Tagatose 1,6-biphosphate  (cytosol)
   Genes: k141_69653_7018_6056